Pyrimidine metabolism in an organism or community that the file does not name
Subsystem of Ochrobactrum_A_rhizosphaerae_MAG_01_testmultiplegenomes (TheMEMOLab/SalmonMicrobialGenomeAtlas_SMGA), a genome-scale metabolic model of an organism or community that the file does not name. It holds 46 reactions and 40 genes.
The model file names no subsystems; reactions are grouped by the subsystem or pathway that their identifiers have in BiGG, VMH, KEGG or MetaCyc, so a group may be only a fragment of its pathway.

1. ATP 2 deoxy 5 hydroxymethylcytidine 5 diphosphate phosphotransferase (R_rxn00107), EC 2.7.4.6
   ATP + 2do5hmc5dp -> ADP + 2do5hmc5tp  (cytosol)
   Genes: Ochrobactrum_A_rhizosphaerae_MAG_01__testmultiplegenomes.RAST.CDS.3070

2. ATP UDP phosphotransferase (R_rxn00117), EC 2.7.4.6
   ATP + UDP <-> ADP + UTP  (cytosol)
   Genes: Ochrobactrum_A_rhizosphaerae_MAG_01__testmultiplegenomes.RAST.CDS.3070

3. UTP ammonia ligase ADP forming (R_rxn00410), EC 6.3.4.2
   ATP + Ammonium + UTP -> 2 H+ + ADP + Phosphate + CTP  (cytosol)
   Genes: Ochrobactrum_A_rhizosphaerae_MAG_01__testmultiplegenomes.RAST.CDS.3237

4. CTP diphosphohydrolase diphosphate forming (R_rxn00367), EC 3.6.1.-, 3.6.1.65, 3.6.1.8
   H2O + CTP -> 2 H+ + Diphosphate + CMP  (cytosol)
   Genes: Ochrobactrum_A_rhizosphaerae_MAG_01__testmultiplegenomes.RAST.CDS.2622

5. CTP aminohydrolase (R_rxn00407), EC 3.5.4.13
   H2O + H+ + CTP -> Ammonium + UTP  (cytosol)
   Genes: Ochrobactrum_A_rhizosphaerae_MAG_01__testmultiplegenomes.RAST.CDS.803

6. UTP L glutamine amido ligase ADP forming (R_rxn00412), EC 6.3.4.2
   ATP + H2O + L-Glutamine + UTP -> 2 H+ + ADP + Phosphate + L-Glutamate + CTP  (cytosol)
   Genes: Ochrobactrum_A_rhizosphaerae_MAG_01__testmultiplegenomes.RAST.CDS.3237

7. ATP CDP phosphotransferase (R_rxn00409), EC 2.7.4.6
   ATP + CDP <-> ADP + CTP  (cytosol)
   Genes: Ochrobactrum_A_rhizosphaerae_MAG_01__testmultiplegenomes.RAST.CDS.3070

8. Uridine triphosphate pyrophosphohydrolase (R_rxn00463), EC 3.6.1.19, 3.6.1.8
   H2O + UTP -> 2 H+ + Diphosphate + UMP  (cytosol)
   Genes: Ochrobactrum_A_rhizosphaerae_MAG_01__testmultiplegenomes.RAST.CDS.2622

9. ATP UMP phosphotransferase (R_rxn00119), EC 2.7.4.14, 2.7.4.22, 2.7.4.4
   ATP + H+ + UMP <-> ADP + UDP  (cytosol)
   Genes: Ochrobactrum_A_rhizosphaerae_MAG_01__testmultiplegenomes.RAST.CDS.2977

10. Uridine 5 monophosphate phosphohydrolase (R_rxn00708), EC 3.1.3.5
   H2O + UMP -> Phosphate + Uridine  (cytosol)
   Genes: (Ochrobactrum_A_rhizosphaerae_MAG_01__testmultiplegenomes.RAST.CDS.3732 or Ochrobactrum_A_rhizosphaerae_MAG_01__testmultiplegenomes.RAST.CDS.2463) or Ochrobactrum_A_rhizosphaerae_MAG_01__testmultiplegenomes.RAST.CDS.4093

11. Uridine ribohydrolase (R_rxn00797), EC 3.2.2.3, 3.2.2.8
   H2O + Uridine <-> Uracil + D-Ribose  (cytosol)
   Genes: Ochrobactrum_A_rhizosphaerae_MAG_01__testmultiplegenomes.RAST.CDS.2950

12. Cytidine ribohydrolase (R_rxn01541), EC 3.2.2.3, 3.2.2.8
   H2O + Cytidine <-> Cytosine + D-Ribose  (cytosol)
   Genes: Ochrobactrum_A_rhizosphaerae_MAG_01__testmultiplegenomes.RAST.CDS.2950

13. Cytidine 5 monophosphate phosphoribohydrolase (R_rxn00362), EC 3.2.2.10
   H2O + CMP <-> Alpha-D-Ribose 5-phosphate + Cytosine  (cytosol)
   Genes: Ochrobactrum_A_rhizosphaerae_MAG_01__testmultiplegenomes.RAST.CDS.51

14. Cytosine aminohydrolase (R_rxn00717), EC 3.5.4.1
   H2O + H+ + Cytosine -> Ammonium + Uracil  (cytosol)
   Genes: Ochrobactrum_A_rhizosphaerae_MAG_01__testmultiplegenomes.RAST.CDS.2610 or Ochrobactrum_A_rhizosphaerae_MAG_01__testmultiplegenomes.RAST.CDS.1772

15. UMP diphosphate phospho alpha D ribosyltransferase (R_rxn00711), EC 2.4.2.9
   5-Phospho-alpha-D-ribose 1-diphosphate + Uracil -> H+ + Diphosphate + UMP  (cytosol)
   Genes: Ochrobactrum_A_rhizosphaerae_MAG_01__testmultiplegenomes.RAST.CDS.4120

16. 5 6 Dihydrouracil NAD plus oxidoreductase (R_rxn00719), EC 1.3.1.1
   NAD+ + 5,6-dihydrouracil <-> H+ + NADH + Uracil  (cytosol)
   Genes: Ochrobactrum_A_rhizosphaerae_MAG_01__testmultiplegenomes.RAST.CDS.2139 or Ochrobactrum_A_rhizosphaerae_MAG_01__testmultiplegenomes.RAST.CDS.2140

17. Cytidine 5 monophosphate phosphohydrolase (R_rxn00363), EC 3.1.3.5, 3.1.3.91
   H2O + CMP -> Phosphate + Cytidine  (cytosol)
   Genes: (Ochrobactrum_A_rhizosphaerae_MAG_01__testmultiplegenomes.RAST.CDS.2463 or Ochrobactrum_A_rhizosphaerae_MAG_01__testmultiplegenomes.RAST.CDS.3732) or Ochrobactrum_A_rhizosphaerae_MAG_01__testmultiplegenomes.RAST.CDS.4093

18. ATP CMP phosphotransferase (R_rxn00364), EC 2.7.4.14, 2.7.4.25
   ATP + H+ + CMP <-> ADP + CDP  (cytosol)
   Genes: Ochrobactrum_A_rhizosphaerae_MAG_01__testmultiplegenomes.RAST.CDS.2888

19. 2 Deoxycytidine diphosphate oxidized thioredoxin 2 oxidoreductase (R_rxn06076), EC 1.17.4.1
   CDP + Reduced thioredoxin -> H2O + DCDP + Oxidized thioredoxin  (cytosol)
   Genes: Ochrobactrum_A_rhizosphaerae_MAG_01__testmultiplegenomes.RAST.CDS.3185 and Ochrobactrum_A_rhizosphaerae_MAG_01__testmultiplegenomes.RAST.CDS.3186 and Ochrobactrum_A_rhizosphaerae_MAG_01__testmultiplegenomes.RAST.CDS.3187

20. ATP dCMP phosphotransferase (R_rxn01219), EC 2.7.4.14, 2.7.4.25
   ATP + H+ + DCMP <-> ADP + DCDP  (cytosol)
   Genes: Ochrobactrum_A_rhizosphaerae_MAG_01__testmultiplegenomes.RAST.CDS.2888

21. ATP dCDP phosphotransferase (R_rxn01673), EC 2.7.4.6
   ATP + DCDP <-> ADP + DCTP  (cytosol)
   Genes: Ochrobactrum_A_rhizosphaerae_MAG_01__testmultiplegenomes.RAST.CDS.3070

22. dCTP aminohydrolase (R_rxn01672), EC 3.5.4.13
   H2O + H+ + DCTP -> Ammonium + DUTP  (cytosol)
   Genes: Ochrobactrum_A_rhizosphaerae_MAG_01__testmultiplegenomes.RAST.CDS.803

23. dUTP nucleotidohydrolase (R_rxn01519), EC 3.6.1.19, 3.6.1.23
   H2O + DUTP -> 2 H+ + Diphosphate + DUMP  (cytosol)
   Genes: Ochrobactrum_A_rhizosphaerae_MAG_01__testmultiplegenomes.RAST.CDS.2564

24. ATP dUMP phosphotransferase (R_rxn01517), EC 2.7.4.4, 2.7.4.9
   ATP + H+ + DUMP <-> ADP + DUDP  (cytosol)
   Genes: Ochrobactrum_A_rhizosphaerae_MAG_01__testmultiplegenomes.RAST.CDS.28 or Ochrobactrum_A_rhizosphaerae_MAG_01__testmultiplegenomes.RAST.CDS.2669

25. ATP dUDP phosphotransferase (R_rxn01678), EC 2.7.4.6
   ATP + DUDP <-> ADP + DUTP  (cytosol)
   Genes: Ochrobactrum_A_rhizosphaerae_MAG_01__testmultiplegenomes.RAST.CDS.3070

26. 5 10 Methylenetetrahydrofolate dUMP C methyltransferase (R_rxn01520), EC 2.1.1.45
   5,10-Methylenetetrahydrofolate + DUMP -> 7,8-Dihydrofolate + DTMP  (cytosol)
   Genes: Ochrobactrum_A_rhizosphaerae_MAG_01__testmultiplegenomes.RAST.CDS.3762

27. Thymidylate 5 phosphohydrolase (R_rxn01145), EC 3.1.3.35, 3.1.3.5
   H2O + DTMP -> Phosphate + Thymidine  (cytosol)
   Genes: (Ochrobactrum_A_rhizosphaerae_MAG_01__testmultiplegenomes.RAST.CDS.2463 or Ochrobactrum_A_rhizosphaerae_MAG_01__testmultiplegenomes.RAST.CDS.3732) or Ochrobactrum_A_rhizosphaerae_MAG_01__testmultiplegenomes.RAST.CDS.4093

28. ATP dTMP phosphotransferase (R_rxn01513), EC 2.7.4.12, 2.7.4.13, 2.7.4.9
   ATP + H+ + DTMP <-> ADP + DTDP  (cytosol)
   Genes: Ochrobactrum_A_rhizosphaerae_MAG_01__testmultiplegenomes.RAST.CDS.28 or Ochrobactrum_A_rhizosphaerae_MAG_01__testmultiplegenomes.RAST.CDS.2669

29. ATP dTDP phosphotransferase (R_rxn01512), EC 2.7.4.6
   ATP + DTDP <-> ADP + DTTP  (cytosol)
   Genes: Ochrobactrum_A_rhizosphaerae_MAG_01__testmultiplegenomes.RAST.CDS.3070

30. 2 Deoxyuridine 5 monophosphate phosphohydrolase (R_rxn01521), EC 3.1.3.5
   H2O + DUMP -> Phosphate + Deoxyuridine  (cytosol)
   Genes: Ochrobactrum_A_rhizosphaerae_MAG_01__testmultiplegenomes.RAST.CDS.4093 or Ochrobactrum_A_rhizosphaerae_MAG_01__testmultiplegenomes.RAST.CDS.4093 or (Ochrobactrum_A_rhizosphaerae_MAG_01__testmultiplegenomes.RAST.CDS.3732 or Ochrobactrum_A_rhizosphaerae_MAG_01__testmultiplegenomes.RAST.CDS.2463)

31. hydrogen carbonate L glutamine amido ligase ADP forming carbamate phosphorylating (R_rxn00414), EC 6.3.5.5
   2 ATP + H2O + L-Glutamine + Bicarbonate -> 2 H+ + 2 ADP + Phosphate + L-Glutamate + Carbamoyl phosphate  (cytosol)
   Genes: Ochrobactrum_A_rhizosphaerae_MAG_01__testmultiplegenomes.RAST.CDS.3966 and (Ochrobactrum_A_rhizosphaerae_MAG_01__testmultiplegenomes.RAST.CDS.3961 or Ochrobactrum_A_rhizosphaerae_MAG_01__testmultiplegenomes.RAST.CDS.61)

32. carbamoyl phosphate L aspartate carbamoyltransferase (R_rxn01018), EC 2.1.3.2
   Carbamoyl phosphate + L-Aspartate -> H+ + Phosphate + N-Carbamoyl-L-aspartate  (cytosol)
   Genes: Ochrobactrum_A_rhizosphaerae_MAG_01__testmultiplegenomes.RAST.CDS.3018

33. S dihydroorotate amidohydrolase (R_rxn01465), EC 3.5.2.3
   H2O + dhor_S <-> H+ + N-Carbamoyl-L-aspartate  (cytosol)
   Genes: Ochrobactrum_A_rhizosphaerae_MAG_01__testmultiplegenomes.RAST.CDS.3017 or Ochrobactrum_A_rhizosphaerae_MAG_01__testmultiplegenomes.RAST.CDS.3044

34. P1 P4 bis5 uridyl tetraphosphate uridylohydrolase (R_rxn00714), EC 3.6.1.17
   H2O + up4g -> H+ + UTP + UMP  (cytosol)
   Genes: Ochrobactrum_A_rhizosphaerae_MAG_01__testmultiplegenomes.RAST.CDS.3490 or Ochrobactrum_A_rhizosphaerae_MAG_01__testmultiplegenomes.RAST.CDS.1580

35. 5 Methylcytosine aminohydrolase (R_rxn01025), EC 3.5.4.1
   H2O + H+ + 5mtc -> Ammonium + Thymine  (cytosol)
   Genes: Ochrobactrum_A_rhizosphaerae_MAG_01__testmultiplegenomes.RAST.CDS.2610 or Ochrobactrum_A_rhizosphaerae_MAG_01__testmultiplegenomes.RAST.CDS.1772

36. 2 Deoxycytidine 5 monophosphate phosphohydrolase (R_rxn01218), EC 3.1.3.-, 3.1.3.5
   H2O + DCMP -> Phosphate + Deoxycytidine  (cytosol)
   Genes: Ochrobactrum_A_rhizosphaerae_MAG_01__testmultiplegenomes.RAST.CDS.4093 or (Ochrobactrum_A_rhizosphaerae_MAG_01__testmultiplegenomes.RAST.CDS.2463 or Ochrobactrum_A_rhizosphaerae_MAG_01__testmultiplegenomes.RAST.CDS.3732)

37. Orotidine 5 phosphate diphosphate phospho alpha D ribosyl transferase (R_rxn01362), EC 2.4.2.10
   5-Phospho-alpha-D-ribose 1-diphosphate + Orotate -> H+ + Diphosphate + Orotidine 5'-phosphate  (cytosol)
   Genes: Ochrobactrum_A_rhizosphaerae_MAG_01__testmultiplegenomes.RAST.CDS.663

38. orotidine 5 phosphate carboxy lyase UMP forming (R_rxn00710), EC 4.1.1.23
   H+ + Orotidine 5'-phosphate -> CO2 + UMP  (cytosol)
   Genes: Ochrobactrum_A_rhizosphaerae_MAG_01__testmultiplegenomes.RAST.CDS.3548

39. 5 6 Dihydrouracil amidohydrolase (R_rxn01626), EC 3.5.2.2
   H2O + 5,6-dihydrouracil -> H+ + N-Carbamoyl-beta-alanine  (cytosol)
   Genes: Ochrobactrum_A_rhizosphaerae_MAG_01__testmultiplegenomes.RAST.CDS.2120

40. N Carbamoyl beta alanine amidohydrolase (R_rxn00654), EC 3.5.1.6
   H2O + 2 H+ + N-Carbamoyl-beta-alanine -> CO2 + Ammonium + Beta-Alanine  (cytosol)
   Genes: Ochrobactrum_A_rhizosphaerae_MAG_01__testmultiplegenomes.RAST.CDS.2121

41. 5 6 Dihydrothymine amidohydrolase (R_rxn02190), EC 3.5.2.2
   H2O + 5,6-Dihydrothymine -> H+ + 3-Ureidoisobutyrate  (cytosol)
   Genes: Ochrobactrum_A_rhizosphaerae_MAG_01__testmultiplegenomes.RAST.CDS.2120

42. 3 Ureidoisobutyrate amidohydrolase (R_rxn03188), EC 3.5.1.6
   H2O + 2 H+ + 3-Ureidoisobutyrate -> CO2 + Ammonium + L-3-Amino-isobutanoate  (cytosol)
   Genes: Ochrobactrum_A_rhizosphaerae_MAG_01__testmultiplegenomes.RAST.CDS.2121

43. 2 3 Cyclic UMP 3 nucleotidohydrolase (R_rxn02522), EC 3.1.4.16
   H2O + 2',3'-Cyclic UMP -> H+ + 3 UMP  (cytosol)
   Genes: Ochrobactrum_A_rhizosphaerae_MAG_01__testmultiplegenomes.RAST.CDS.118

44. 2 3 Cyclic CMP 3 nucleotidohydrolase (R_rxn02762), EC 3.1.4.16
   H2O + 2',3'-Cyclic CMP -> H+ + 3 CMP  (cytosol)
   Genes: Ochrobactrum_A_rhizosphaerae_MAG_01__testmultiplegenomes.RAST.CDS.118

45. NADPH oxidized thioredoxin oxidoreductase (R_rxn05289), EC 1.6.4.5, 1.8.1.9
   NADP+ + Reduced thioredoxin -> H+ + NADPH + Oxidized thioredoxin  (cytosol)
   Genes: Ochrobactrum_A_rhizosphaerae_MAG_01__testmultiplegenomes.RAST.CDS.2635 or Ochrobactrum_A_rhizosphaerae_MAG_01__testmultiplegenomes.RAST.CDS.3982 or Ochrobactrum_A_rhizosphaerae_MAG_01__testmultiplegenomes.RAST.CDS.4024 or Ochrobactrum_A_rhizosphaerae_MAG_01__testmultiplegenomes.RAST.CDS.4025

46. 2 Deoxyuridine 5 diphosphate oxidized thioredoxin 2 oxidoreductase (R_rxn06075), EC 1.17.4.1
   UDP + Reduced thioredoxin -> H2O + DUDP + Oxidized thioredoxin  (cytosol)
   Genes: Ochrobactrum_A_rhizosphaerae_MAG_01__testmultiplegenomes.RAST.CDS.3185 and Ochrobactrum_A_rhizosphaerae_MAG_01__testmultiplegenomes.RAST.CDS.3187 and Ochrobactrum_A_rhizosphaerae_MAG_01__testmultiplegenomes.RAST.CDS.3186